Glycerophospholipid metabolism in an organism or community that the file does not name
Subsystem of Ochrobactrum_A_rhizosphaerae_MAG_03_testmultiplegenomes (TheMEMOLab/SalmonMicrobialGenomeAtlas_SMGA), a genome-scale metabolic model of an organism or community that the file does not name. It holds 118 reactions and 29 genes.

reaction | equation | compartment | EC | gene rule | PMID
AGPAT140: 1-tetradecanoyl-sn-glycerol 3-phosphate O-acyltransferase (n-C14:0) | 1-tetradecanoyl-sn-glycerol 3-phosphate + Myristoyl-ACP (n-C14:0ACP) → acyl carrier protein + 1,2-ditetradecanoyl-sn-glycerol 3-phosphate | cytosol | 2.3.1.51 | Ochrobactrum_A_rhizosphaerae_MAG_03__testmultiplegenomes.RAST.CDS.3559 or Ochrobactrum_A_rhizosphaerae_MAG_03__testmultiplegenomes.RAST.CDS.3125 or Ochrobactrum_A_rhizosphaerae_MAG_03__testmultiplegenomes.RAST.CDS.346 | -
PMTCOATA: hexadecanoyl-ACP[acyl-carrier-protein] transferase | CoA + Palmitoyl-ACP (n-C16:0ACP) ⇌ acyl carrier protein + Palmitoyl-CoA (n-C16:0CoA) | cytosol | - | Ochrobactrum_A_rhizosphaerae_MAG_03__testmultiplegenomes.RAST.CDS.3589 | -
STCOATA: stearyl-ACP[acyl-carrier-protein] transferase | CoA + Octadecanoyl-ACP (n-C18:0ACP) ⇌ acyl carrier protein + Stearoyl-CoA (n-C18:0CoA) | cytosol | - | Ochrobactrum_A_rhizosphaerae_MAG_03__testmultiplegenomes.RAST.CDS.3589 | -
TDCOATA: tetradecanoyl-ACP[acyl-carrier-protein] transferase | CoA + Myristoyl-ACP (n-C14:0ACP) ⇌ acyl carrier protein + Tetradecanoyl-CoA (n-C14:0CoA) | cytosol | - | Ochrobactrum_A_rhizosphaerae_MAG_03__testmultiplegenomes.RAST.CDS.3589 | -
DASYN140: CDP-diacylglycerol synthetase (n-C14:0) | CTP + H+ + 1,2-ditetradecanoyl-sn-glycerol 3-phosphate → CDP-1,2-ditetradecanoylglycerol + Diphosphate | cytosol | 2.7.7.41 | Ochrobactrum_A_rhizosphaerae_MAG_03__testmultiplegenomes.RAST.CDS.3558 or Ochrobactrum_A_rhizosphaerae_MAG_03__testmultiplegenomes.RAST.CDS.578 | -
PGSA140: Phosphatidylglycerol synthase (n-C14:0) | CDP-1,2-ditetradecanoylglycerol + Glycerol 3-phosphate → CMP + H+ + Phosphatidylglycerophosphate (ditetradecanoyl, n-C14:0) | cytosol | - | Ochrobactrum_A_rhizosphaerae_MAG_03__testmultiplegenomes.RAST.CDS.2360 | -
PSSA140: Phosphatidylserine syntase (n-C14:0) | CDP-1,2-ditetradecanoylglycerol + L-serine → CMP + H+ + phosphatidylserine (ditetradecanoyl, n-C14:0) | cytosol | - | Ochrobactrum_A_rhizosphaerae_MAG_03__testmultiplegenomes.RAST.CDS.3576 | -
PSD140: Phosphatidylserine decarboxylase (n-C14:0) | H+ + phosphatidylserine (ditetradecanoyl, n-C14:0) → CO2 + phosphatidylethanolamine (ditetradecanoyl, n-C14:0) | cytosol | - | Ochrobactrum_A_rhizosphaerae_MAG_03__testmultiplegenomes.RAST.CDS.3575 | -
AGPAT181: 1-octadec-7-enoyl-sn-glycerol 3-phosphate O-acyltransferase (n-C18:1) | 1-octadec-11-enoyl-sn-glycerol 3-phosphate + cis-octadec-11-enoyl-[acyl-carrier protein] (n-C18:1) → acyl carrier protein + 1,2-dioctadec-11-enoyl-sn-glycerol 3-phosphate | cytosol | 2.3.1.51 | Ochrobactrum_A_rhizosphaerae_MAG_03__testmultiplegenomes.RAST.CDS.346 or Ochrobactrum_A_rhizosphaerae_MAG_03__testmultiplegenomes.RAST.CDS.3559 or Ochrobactrum_A_rhizosphaerae_MAG_03__testmultiplegenomes.RAST.CDS.3125 | -
DASYN181: CDP-diacylglycerol synthetase (n-C18:1) | CTP + H+ + 1,2-dioctadec-11-enoyl-sn-glycerol 3-phosphate → CDP-1,2-dioctadec-11-enoylglycerol + Diphosphate | cytosol | 2.7.7.41 | Ochrobactrum_A_rhizosphaerae_MAG_03__testmultiplegenomes.RAST.CDS.3558 or Ochrobactrum_A_rhizosphaerae_MAG_03__testmultiplegenomes.RAST.CDS.578 | -
PGSA181: Phosphatidylglycerol synthase (n-C18:1) | CDP-1,2-dioctadec-11-enoylglycerol + Glycerol 3-phosphate → CMP + H+ + Phosphatidylglycerophosphate (dioctadec-11-enoyl, n-C18:1) | cytosol | 2.7.8.5 | Ochrobactrum_A_rhizosphaerae_MAG_03__testmultiplegenomes.RAST.CDS.2360 | -
PSSA181: Phosphatidylserine syntase (n-C18:1) | CDP-1,2-dioctadec-11-enoylglycerol + L-serine → CMP + H+ + phosphatidylserine (dioctadec-11-enoyl, n-C18:1) | cytosol | 2.7.8.8 | Ochrobactrum_A_rhizosphaerae_MAG_03__testmultiplegenomes.RAST.CDS.3576 | -
PSD181: Phosphatidylserine decarboxylase (n-C18:1) | H+ + phosphatidylserine (dioctadec-11-enoyl, n-C18:1) → CO2 + phosphatidylethanolamine (dioctadec-11-enoyl, n-C18:1) | cytosol | 4.1.1.65 | Ochrobactrum_A_rhizosphaerae_MAG_03__testmultiplegenomes.RAST.CDS.3575 | -
DAGK180: diacylglycerol kinase (n-C18:0) | 1,2-Diacyl-sn-glycerol (dioctadecanoyl, n-C18:0) + ATP → ADP + H+ + 1,2-dioctadecanoyl-sn-glycerol 3-phosphate | cytosol | - | - | -
DASYN180: CDP-diacylglycerol synthetase (n-C18:0) | CTP + H+ + 1,2-dioctadecanoyl-sn-glycerol 3-phosphate → CDP-1,2-dioctadecanoylglycerol + Diphosphate | cytosol | 2.7.7.41 | Ochrobactrum_A_rhizosphaerae_MAG_03__testmultiplegenomes.RAST.CDS.578 or Ochrobactrum_A_rhizosphaerae_MAG_03__testmultiplegenomes.RAST.CDS.3558 | -
PGSA180: Phosphatidylglycerol synthase (n-C18:0) | CDP-1,2-dioctadecanoylglycerol + Glycerol 3-phosphate → CMP + H+ + Phosphatidylglycerophosphate (dioctadecanoyl, n-C18:0) | cytosol | 2.7.8.5 | Ochrobactrum_A_rhizosphaerae_MAG_03__testmultiplegenomes.RAST.CDS.2360 | -
PGPP180: phosphatidylglycerol phosphate phosphatase (n-C18:0) | H2O + Phosphatidylglycerophosphate (dioctadecanoyl, n-C18:0) → Phosphatidylglycerol (dioctadecanoyl, n-C18:0) + phosphate | cytosol | 3.1.3.27 | - | -
CLPNS180: stearoyl-cardiolipin synthase | 2 Phosphatidylglycerol (dioctadecanoyl, n-C18:0) ⇌ cardiolipin (tetraoctadecanoyl, n-C18:0) + Glycerol | cytosol | - | - | -
GLYCDx: Glycerol dehydrogenase | Glycerol + NAD+ → glycerone + H+ + NADH | cytosol | 1.1.1.6 | Ochrobactrum_A_rhizosphaerae_MAG_03__testmultiplegenomes.RAST.CDS.1195 or Ochrobactrum_A_rhizosphaerae_MAG_03__testmultiplegenomes.RAST.CDS.1208 | -
DHAK: dihydroxyacetone kinase | ATP + glycerone → ADP + Dihydroxyacetone phosphate + H+ | cytosol | 2.7.1.29 | Ochrobactrum_A_rhizosphaerae_MAG_03__testmultiplegenomes.RAST.CDS.739 or (Ochrobactrum_A_rhizosphaerae_MAG_03__testmultiplegenomes.RAST.CDS.3564 or Ochrobactrum_A_rhizosphaerae_MAG_03__testmultiplegenomes.RAST.CDS.1461 or Ochrobactrum_A_rhizosphaerae_MAG_03__testmultiplegenomes.RAST.CDS.1463) or (Ochrobactrum_A_rhizosphaerae_MAG_03__testmultiplegenomes.RAST.CDS.1460 or Ochrobactrum_A_rhizosphaerae_MAG_03__testmultiplegenomes.RAST.CDS.1462 or Ochrobactrum_A_rhizosphaerae_MAG_03__testmultiplegenomes.RAST.CDS.3565) | -
ALKP: Alkaline Phosphatase | Dihydroxyacetone phosphate + H2O → glycerone + phosphate | cytosol | 3.1.3, 3.1.3.1, 3.1.3.2 | Ochrobactrum_A_rhizosphaerae_MAG_03__testmultiplegenomes.RAST.CDS.2925 | -
G3PD1: Glycerol-3-Phosphate Dehydrogenase (NAD) | Glycerol 3-phosphate + NAD+ ⇌ Dihydroxyacetone phosphate + H+ + NADH | cytosol | 1.1.1.8, 1.1.1.94 | Ochrobactrum_A_rhizosphaerae_MAG_03__testmultiplegenomes.RAST.CDS.360 | -
GLYK: Glycerol Kinase | ATP + Glycerol → ADP + Glycerol 3-phosphate + H+ | cytosol | 2.7.1.30 | Ochrobactrum_A_rhizosphaerae_MAG_03__testmultiplegenomes.RAST.CDS.1520 | -
G3PAT120: glycerol-3-phosphate acyltransferase (C12:0) | Dodecanoyl-ACP (n-C12:0ACP) + Glycerol 3-phosphate → 1-acyl-sn-glycerol 3-phosphate(2-) + acyl carrier protein | cytosol | 2.3.1.15 | Ochrobactrum_A_rhizosphaerae_MAG_03__testmultiplegenomes.RAST.CDS.3591 | -
LPLIPAL1A120: Lysophospholipase L1 (2-acylglycerophosphotidate, n-C12:0) | 1-acyl-sn-glycerol 3-phosphate(2-) + H2O → laurate + Glycerol 3-phosphate + H+ | cytosol | - | Ochrobactrum_A_rhizosphaerae_MAG_03__testmultiplegenomes.RAST.CDS.3168 or Ochrobactrum_A_rhizosphaerae_MAG_03__testmultiplegenomes.RAST.CDS.730 | -
G3PAT141: glycerol-3-phosphate acyltransferase (C14:1) | Glycerol 3-phosphate + cis-tetradec-7-enoyl-[acyl-carrier protein] (n-C14:1) → 1-tetradec-7-enoyl-sn-glycerol 3-phosphate + acyl carrier protein | cytosol | 2.3.1.15 | Ochrobactrum_A_rhizosphaerae_MAG_03__testmultiplegenomes.RAST.CDS.3591 | -
LPLIPAL1A141: Lysophospholipase L1 (2-acylglycerophosphotidate, n-C14:1) | 1-tetradec-7-enoyl-sn-glycerol 3-phosphate + H2O → Glycerol 3-phosphate + H+ + tetradecenoate (n-C14:1) | cytosol | - | Ochrobactrum_A_rhizosphaerae_MAG_03__testmultiplegenomes.RAST.CDS.3168 or Ochrobactrum_A_rhizosphaerae_MAG_03__testmultiplegenomes.RAST.CDS.730 | -
G3PAT160: glycerol-3-phosphate acyltransferase (C16:0) | Glycerol 3-phosphate + Palmitoyl-ACP (n-C16:0ACP) → 1-hexadecanoyl-sn-glycerol 3-phosphate + acyl carrier protein | cytosol | 2.3.1.15 | Ochrobactrum_A_rhizosphaerae_MAG_03__testmultiplegenomes.RAST.CDS.3591 | -
LPLIPAL1A160: Lysophospholipase L1 (2-acylglycerophosphotidate, n-C16:0) | 1-hexadecanoyl-sn-glycerol 3-phosphate + H2O → Glycerol 3-phosphate + H+ + Hexadecanoate (n-C16:0) | cytosol | - | Ochrobactrum_A_rhizosphaerae_MAG_03__testmultiplegenomes.RAST.CDS.3168 or Ochrobactrum_A_rhizosphaerae_MAG_03__testmultiplegenomes.RAST.CDS.730 | -
G3PD2: glycerol-3-phosphate dehydrogenase (NADP) | Glycerol 3-phosphate + NADP+ → Dihydroxyacetone phosphate + H+ + NADPH | cytosol | 1.1.1.94 | Ochrobactrum_A_rhizosphaerae_MAG_03__testmultiplegenomes.RAST.CDS.360 | -
G3PD5: glycerol-3-phosphate dehydrogenase (ubiquinone-8) | Glycerol 3-phosphate + Ubiquinone-8 → Dihydroxyacetone phosphate + Ubiquinol-8 | cytosol | - | Ochrobactrum_A_rhizosphaerae_MAG_03__testmultiplegenomes.RAST.CDS.2610 | -
G3PD6: glycerol-3-phosphate dehydrogenase (menaquinone-8) | Glycerol 3-phosphate + Menaquinone 8 → Dihydroxyacetone phosphate + Menaquinol 8 | cytosol | - | Ochrobactrum_A_rhizosphaerae_MAG_03__testmultiplegenomes.RAST.CDS.2610 | -
G3PD7: glycerol-3-phosphate dehydrogenase (demethylmenaquinone-8) | 2-Demethylmenaquinone 8 + Glycerol 3-phosphate → 2-Demethylmenaquinol 8 + Dihydroxyacetone phosphate | cytosol | 1.1.99.5 | Ochrobactrum_A_rhizosphaerae_MAG_03__testmultiplegenomes.RAST.CDS.2610 | -
G3PD8i: glycerol 3 phosphate dehydrogenase FAD irreversible | FAD + Glycerol 3-phosphate → Dihydroxyacetone phosphate + FADH2 | cytosol | - | Ochrobactrum_A_rhizosphaerae_MAG_03__testmultiplegenomes.RAST.CDS.2610 | -
PGSA120: Phosphatidylglycerol synthase (n-C12:0) | CDP-1,2-didodecanoylglycerol + Glycerol 3-phosphate → CMP + H+ + Phosphatidylglycerophosphate (didodecanoyl, n-C12:0) | cytosol | 2.7.8.5 | Ochrobactrum_A_rhizosphaerae_MAG_03__testmultiplegenomes.RAST.CDS.2360 | -
PGSA141: Phosphatidylglycerol synthase (n-C14:1) | CDP-1,2-ditetradec-7-enoylglycerol + Glycerol 3-phosphate → CMP + H+ + Phosphatidylglycerophosphate (ditetradec-7-enoyl, n-C14:1) | cytosol | - | Ochrobactrum_A_rhizosphaerae_MAG_03__testmultiplegenomes.RAST.CDS.2360 | -
PGSA160: Phosphatidylglycerol synthase (n-C16:0) | CDP-1,2-dihexadecanoylglycerol + Glycerol 3-phosphate → CMP + H+ + Phosphatidylglycerophosphate (dihexadecanoyl, n-C16:0) | cytosol | 2.7.8.5 | Ochrobactrum_A_rhizosphaerae_MAG_03__testmultiplegenomes.RAST.CDS.2360 | -
PGSA161: Phosphatidylglycerol synthase (n-C16:1) | CDP-1,2-dihexadec-9-enoylglycerol + Glycerol 3-phosphate → CMP + H+ + Phosphatidylglycerophosphate (dihexadec-9-enoyl, n-C16:1) | cytosol | 2.7.8.5 | Ochrobactrum_A_rhizosphaerae_MAG_03__testmultiplegenomes.RAST.CDS.2360 | -
PGSAAI15: anteisopentadecanoyl-CDPdiacylglycerolsn-glycerol-3-phosphate 3-phosphatidyltransferase | CDP-1,2-dianteisopentadecanoylglycerol (12-methyl-tetradecanoyl, anteiso-C15) + Glycerol 3-phosphate → CMP + H+ + Phosphatidylglycerophosphate (12-methyl-tetradecanoyl, anteiso-C15) | cytosol | - | Ochrobactrum_A_rhizosphaerae_MAG_03__testmultiplegenomes.RAST.CDS.2360 | -
PGSAAI17: anteisoheptadecanoyl-CDPdiacylglycerolsn-glycerol-3-phosphate 3-phosphatidyltransferase | CDP-1,2-dianteisoheptadecanoylglycerol (14-methyl-hexadecanoyl, anteiso-C17) + Glycerol 3-phosphate → CMP + H+ + Phosphatidylglycerophosphate (14-methyl-hexadecanoyl, anteiso-C17) | cytosol | - | Ochrobactrum_A_rhizosphaerae_MAG_03__testmultiplegenomes.RAST.CDS.2360 | -
PGSAI14: isotetradecanoyl-CDPdiacylglycerolsn-glycerol-3-phosphate 3-phosphatidyltransferase | CDP-1,2-diisotetradecanoylglycerol (12-methyl-tridecanoyl, iso-C14) + Glycerol 3-phosphate → CMP + H+ + Phosphatidylglycerophosphate (12-methyltridecanoyl, iso-C14) | cytosol | - | Ochrobactrum_A_rhizosphaerae_MAG_03__testmultiplegenomes.RAST.CDS.2360 | -
PGSAI15: isopentadecanoyl-CDPdiacylglycerolsn-glycerol-3-phosphate 3-phosphatidyltransferase | CDP-1,2-diisopentadecanoylglycerol (13-methyl-tetradecanoyl, iso-C15) + Glycerol 3-phosphate → CMP + H+ + Phosphatidylglycerophosphate (13-methyltetradecanoyl, iso-C15) | cytosol | - | Ochrobactrum_A_rhizosphaerae_MAG_03__testmultiplegenomes.RAST.CDS.2360 | -
PGSAI16: isohexadecanoyl-CDPdiacylglycerolsn-glycerol-3-phosphate 3-phosphatidyltransferase | CDP-1,2-diisohexadecanoylglycerol (14-methyl-pentadecanoyl, iso-C16) + Glycerol 3-phosphate → CMP + H+ + Phosphatidylglycerophosphate (14-methylpentadecanoyl, iso-C16) | cytosol | - | Ochrobactrum_A_rhizosphaerae_MAG_03__testmultiplegenomes.RAST.CDS.2360 | -
PGSAI17: isoheptadecanoyl-CDPdiacylglycerolsn-glycerol-3-phosphate 3-phosphatidyltransferase | CDP-1,2-diisoheptadecanoylglycerol (15-methyl-hexadecanoyl, iso-C17) + Glycerol 3-phosphate → CMP + H+ + Phosphatidylglycerophosphate (15-methyl-hexadecanoyl, iso-C17) | cytosol | - | Ochrobactrum_A_rhizosphaerae_MAG_03__testmultiplegenomes.RAST.CDS.2360 | -
PSSA180: Phosphatidylserine syntase (n-C18:0) | CDP-1,2-dioctadecanoylglycerol + L-serine → CMP + H+ + phosphatidylserine (dioctadecanoyl, n-C18:0) | cytosol | 2.7.8.8 | Ochrobactrum_A_rhizosphaerae_MAG_03__testmultiplegenomes.RAST.CDS.3576 | -
PSD180: Phosphatidylserine decarboxylase (n-C18:0) | H+ + phosphatidylserine (dioctadecanoyl, n-C18:0) → CO2 + phosphatidylethanolamine (dioctadecanoyl, n-C18:0) | cytosol | 4.1.1.65 | Ochrobactrum_A_rhizosphaerae_MAG_03__testmultiplegenomes.RAST.CDS.3575 | -
DASYN120: CDP-diacylglycerol synthetase (n-C12:0) | CTP + H+ + 1,2-didodecanoyl-sn-glycerol 3-phosphate → CDP-1,2-didodecanoylglycerol + Diphosphate | cytosol | 2.7.7.41 | Ochrobactrum_A_rhizosphaerae_MAG_03__testmultiplegenomes.RAST.CDS.578 or Ochrobactrum_A_rhizosphaerae_MAG_03__testmultiplegenomes.RAST.CDS.3558 | -
PSSA120: Phosphatidylserine syntase (n-C12:0) | CDP-1,2-didodecanoylglycerol + L-serine → CMP + H+ + phosphatidylserine (didodecanoyl, n-C12:0) | cytosol | 2.7.8.8 | Ochrobactrum_A_rhizosphaerae_MAG_03__testmultiplegenomes.RAST.CDS.3576 | -
PSD120: Phosphatidylserine decarboxylase (n-C12:0) | H+ + phosphatidylserine (didodecanoyl, n-C12:0) → CO2 + phosphatidylethanolamine (didodecanoyl, n-C12:0) | cytosol | 4.1.1.65 | Ochrobactrum_A_rhizosphaerae_MAG_03__testmultiplegenomes.RAST.CDS.3575 | -
DASYN141: CDP-diacylglycerol synthetase (n-C14:1) | CTP + H+ + 1,2-ditetradec-7-enoyl-sn-glycerol 3-phosphate → CDP-1,2-ditetradec-7-enoylglycerol + Diphosphate | cytosol | 2.7.7.41 | Ochrobactrum_A_rhizosphaerae_MAG_03__testmultiplegenomes.RAST.CDS.578 or Ochrobactrum_A_rhizosphaerae_MAG_03__testmultiplegenomes.RAST.CDS.3558 | -
PSSA141: Phosphatidylserine syntase (n-C14:1) | CDP-1,2-ditetradec-7-enoylglycerol + L-serine → CMP + H+ + phosphatidylserine (ditetradec-7-enoyl, n-C14:1) | cytosol | - | Ochrobactrum_A_rhizosphaerae_MAG_03__testmultiplegenomes.RAST.CDS.3576 | -
PSD141: Phosphatidylserine decarboxylase (n-C14:1) | H+ + phosphatidylserine (ditetradec-7-enoyl, n-C14:1) → CO2 + phosphatidylethanolamine (ditetradec-7-enoyl, n-C14:1) | cytosol | - | Ochrobactrum_A_rhizosphaerae_MAG_03__testmultiplegenomes.RAST.CDS.3575 | -
DASYN160: CDP-diacylglycerol synthetase (n-C16:0) | CTP + H+ + 1,2-dihexadecanoyl-sn-glycerol 3-phosphate → CDP-1,2-dihexadecanoylglycerol + Diphosphate | cytosol | 2.7.7.41 | Ochrobactrum_A_rhizosphaerae_MAG_03__testmultiplegenomes.RAST.CDS.578 or Ochrobactrum_A_rhizosphaerae_MAG_03__testmultiplegenomes.RAST.CDS.3558 | -
PSSA160: Phosphatidylserine syntase (n-C16:0) | CDP-1,2-dihexadecanoylglycerol + L-serine → CMP + H+ + phosphatidylserine (dihexadecanoyl, n-C16:0) | cytosol | 2.7.8.8 | Ochrobactrum_A_rhizosphaerae_MAG_03__testmultiplegenomes.RAST.CDS.3576 | -
PSD160: Phosphatidylserine decarboxylase (n-C16:0) | H+ + phosphatidylserine (dihexadecanoyl, n-C16:0) → CO2 + phosphatidylethanolamine (dihexadecanoyl, n-C16:0) | cytosol | 4.1.1.65 | Ochrobactrum_A_rhizosphaerae_MAG_03__testmultiplegenomes.RAST.CDS.3575 | -
DASYN161: CDP-diacylglycerol synthetase (n-C16:1) | CTP + H+ + 1,2-dihexadec-9-enoyl-sn-glycerol 3-phosphate → CDP-1,2-dihexadec-9-enoylglycerol + Diphosphate | cytosol | 2.7.7.41 | Ochrobactrum_A_rhizosphaerae_MAG_03__testmultiplegenomes.RAST.CDS.3558 or Ochrobactrum_A_rhizosphaerae_MAG_03__testmultiplegenomes.RAST.CDS.578 | -
PSSA161: Phosphatidylserine syntase (n-C16:1) | CDP-1,2-dihexadec-9-enoylglycerol + L-serine → CMP + H+ + phosphatidylserine (dihexadec-9-enoyl, n-C16:1) | cytosol | 2.7.8.8 | Ochrobactrum_A_rhizosphaerae_MAG_03__testmultiplegenomes.RAST.CDS.3576 | -
PSD161: Phosphatidylserine decarboxylase (n-C16:1) | H+ + phosphatidylserine (dihexadec-9-enoyl, n-C16:1) → CO2 + phosphatidylethanolamine (dihexadec-9enoyl, n-C16:1) | cytosol | 4.1.1.65 | Ochrobactrum_A_rhizosphaerae_MAG_03__testmultiplegenomes.RAST.CDS.3575 | -
DASYNAI15: anteisopentadecanoyl-phosphatidate cytidylyltransferase | CTP + H+ + 1,2-dianteisopentadecanoyl-sn-glycerol 3-phosphate (12-methyl-tetradecanoyl, anteiso-C15) → CDP-1,2-dianteisopentadecanoylglycerol (12-methyl-tetradecanoyl, anteiso-C15) + Diphosphate | cytosol | - | Ochrobactrum_A_rhizosphaerae_MAG_03__testmultiplegenomes.RAST.CDS.3558 or Ochrobactrum_A_rhizosphaerae_MAG_03__testmultiplegenomes.RAST.CDS.578 | -
PSSAAI15: anteisopentadecanoyl-CDPdiacylglycerol-serine O-phosphatidyltransferase | CDP-1,2-dianteisopentadecanoylglycerol (12-methyl-tetradecanoyl, anteiso-C15) + L-serine → CMP + H+ + Phosphatidylserine (12-methyl-tetradecanoyl, anteiso-C15) | cytosol | - | Ochrobactrum_A_rhizosphaerae_MAG_03__testmultiplegenomes.RAST.CDS.3576 | -
PSDAI15: anteisopentadecanoyl-phosphatidylserine decarboxylase | H+ + Phosphatidylserine (12-methyl-tetradecanoyl, anteiso-C15) → CO2 + Phosphatidylethanolamine (12-methyl-tetradecanoyl, anteiso-C15) | cytosol | - | Ochrobactrum_A_rhizosphaerae_MAG_03__testmultiplegenomes.RAST.CDS.3575 | -
DASYNAI17: anteisoheptadecanoyl-phosphatidate cytidylyltransferase | CTP + H+ + 1,2-dianteisoheptadecanoyl-sn-glycerol 3-phosphate (14-methyl-hexadecanoyl, anteiso-C17) → CDP-1,2-dianteisoheptadecanoylglycerol (14-methyl-hexadecanoyl, anteiso-C17) + Diphosphate | cytosol | - | Ochrobactrum_A_rhizosphaerae_MAG_03__testmultiplegenomes.RAST.CDS.3558 or Ochrobactrum_A_rhizosphaerae_MAG_03__testmultiplegenomes.RAST.CDS.578 | -
PSSAAI17: anteisoheptadecanoyl-CDPdiacylglycerol-serine O-phosphatidyltransferase | CDP-1,2-dianteisoheptadecanoylglycerol (14-methyl-hexadecanoyl, anteiso-C17) + L-serine → CMP + H+ + Phosphatidylserine (14-methyl-hexadecanoyl, anteiso-C17) | cytosol | - | Ochrobactrum_A_rhizosphaerae_MAG_03__testmultiplegenomes.RAST.CDS.3576 | -
PSDAI17: anteisoheptadecanoyl-phosphatidylserine decarboxylase | H+ + Phosphatidylserine (14-methyl-hexadecanoyl, anteiso-C17) → CO2 + Phosphatidylethanolamine (14-methyl-hexadecanoyl, anteiso-C17) | cytosol | - | Ochrobactrum_A_rhizosphaerae_MAG_03__testmultiplegenomes.RAST.CDS.3575 | -
DASYNI14: isotetradecanoyl-phosphatidate cytidylyltransferase | CTP + H+ + 1,2-diisotetradecanoyl-sn-glycerol 3-phosphate (12-methyl-tridecanoyl, iso-C14) → CDP-1,2-diisotetradecanoylglycerol (12-methyl-tridecanoyl, iso-C14) + Diphosphate | cytosol | - | Ochrobactrum_A_rhizosphaerae_MAG_03__testmultiplegenomes.RAST.CDS.3558 or Ochrobactrum_A_rhizosphaerae_MAG_03__testmultiplegenomes.RAST.CDS.578 | -
PSSAI14: isotetradecanoyl-CDPdiacylglycerol-serine O-phosphatidyltransferase | CDP-1,2-diisotetradecanoylglycerol (12-methyl-tridecanoyl, iso-C14) + L-serine → CMP + H+ + Phosphatidylserine (12-methyl-tridecanoyl, iso-C14) | cytosol | - | Ochrobactrum_A_rhizosphaerae_MAG_03__testmultiplegenomes.RAST.CDS.3576 | -
PSDI14: isotetradecanoyl-phosphatidylserine decarboxylase | H+ + Phosphatidylserine (12-methyl-tridecanoyl, iso-C14) → CO2 + Phosphatidylethanolamine (12-methyl-tridecanoyl, iso-C14) | cytosol | - | Ochrobactrum_A_rhizosphaerae_MAG_03__testmultiplegenomes.RAST.CDS.3575 | -
DASYNI15: isopentadecanoyl-phosphatidate cytidylyltransferase | CTP + H+ + 1,2-diisopentadecanoyl-sn-glycerol 3-phosphate (13-methyl-tetradecanoyl, iso-C15) → CDP-1,2-diisopentadecanoylglycerol (13-methyl-tetradecanoyl, iso-C15) + Diphosphate | cytosol | - | Ochrobactrum_A_rhizosphaerae_MAG_03__testmultiplegenomes.RAST.CDS.3558 or Ochrobactrum_A_rhizosphaerae_MAG_03__testmultiplegenomes.RAST.CDS.578 | -
PSSAI15: isopentadecanoyl-CDPdiacylglycerol-serine O-phosphatidyltransferase | CDP-1,2-diisopentadecanoylglycerol (13-methyl-tetradecanoyl, iso-C15) + L-serine → CMP + H+ + Phosphatidylserine (13-methyl-tetradecanoyl, iso-C15) | cytosol | - | Ochrobactrum_A_rhizosphaerae_MAG_03__testmultiplegenomes.RAST.CDS.3576 | -
PSDI15: isopentadecanoyl-phosphatidylserine decarboxylase | H+ + Phosphatidylserine (13-methyl-tetradecanoyl, iso-C15) → CO2 + Phosphatidylethanolamine (13-methyl-tetradecanoyl, iso-C15) | cytosol | - | Ochrobactrum_A_rhizosphaerae_MAG_03__testmultiplegenomes.RAST.CDS.3575 | -
DASYNI16: isohexadecanoyl-phosphatidate cytidylyltransferase | CTP + H+ + 1,2-diisohexadecanoyl-sn-glycerol 3-phosphate (14-methyl-pentadecanoyl, iso-C16) → CDP-1,2-diisohexadecanoylglycerol (14-methyl-pentadecanoyl, iso-C16) + Diphosphate | cytosol | - | Ochrobactrum_A_rhizosphaerae_MAG_03__testmultiplegenomes.RAST.CDS.578 or Ochrobactrum_A_rhizosphaerae_MAG_03__testmultiplegenomes.RAST.CDS.3558 | -
PSSAI16: isohexadecanoyl-CDPdiacylglycerol-serine O-phosphatidyltransferase | CDP-1,2-diisohexadecanoylglycerol (14-methyl-pentadecanoyl, iso-C16) + L-serine → CMP + H+ + Phosphatidylserine (14-methyl-pentadecanoyl, iso-C16) | cytosol | - | Ochrobactrum_A_rhizosphaerae_MAG_03__testmultiplegenomes.RAST.CDS.3576 | -
PSDI16: isohexadecanoyl-phosphatidylserine decarboxylase | H+ + Phosphatidylserine (14-methyl-pentadecanoyl, iso-C16) → CO2 + Phosphatidylethanolamine (14-methyl-pentadecanoyl, iso-C16) | cytosol | - | Ochrobactrum_A_rhizosphaerae_MAG_03__testmultiplegenomes.RAST.CDS.3575 | -
DASYNI17: isoheptadecanoyl-phosphatidate cytidylyltransferase | CTP + H+ + 1,2-diisoheptadecanoyl-sn-glycerol 3-phosphate (15-methyl-hexadecanoyl, iso-C17) → CDP-1,2-diisoheptadecanoylglycerol (15-methyl-hexadecanoyl, iso-C17) + Diphosphate | cytosol | - | Ochrobactrum_A_rhizosphaerae_MAG_03__testmultiplegenomes.RAST.CDS.578 or Ochrobactrum_A_rhizosphaerae_MAG_03__testmultiplegenomes.RAST.CDS.3558 | -
PSSAI17: isoheptadecanoyl-CDPdiacylglycerol-serine O-phosphatidyltransferase | CDP-1,2-diisoheptadecanoylglycerol (15-methyl-hexadecanoyl, iso-C17) + L-serine → CMP + H+ + Phosphatidylserine (15-methyl-hexadecanoyl, iso-C17) | cytosol | - | Ochrobactrum_A_rhizosphaerae_MAG_03__testmultiplegenomes.RAST.CDS.3576 | -
PSDI17: isoheptadecanoyl-phosphatidylserine decarboxylase | H+ + Phosphatidylserine (15-methyl-hexadecanoyl, iso-C17) → CO2 + Phosphatidylethanolamine (15-methyl-hexadecanoyl, iso-C17) | cytosol | - | Ochrobactrum_A_rhizosphaerae_MAG_03__testmultiplegenomes.RAST.CDS.3575 | -
GPDDA1: Glycerophosphodiester Phosphodiesterase (Glycerophosphocholine) | sn-Glycero-3-phosphocholine + H2O → Choline + Glycerol 3-phosphate + H+ | cytosol | 3.1.4.2, 3.1.4.46 | Ochrobactrum_A_rhizosphaerae_MAG_03__testmultiplegenomes.RAST.CDS.2923 or Ochrobactrum_A_rhizosphaerae_MAG_03__testmultiplegenomes.RAST.CDS.3261 or Ochrobactrum_A_rhizosphaerae_MAG_03__testmultiplegenomes.RAST.CDS.587 | -
GPDDA3: Glycerophosphodiester phosphodiesterase (Glycerophosphoserine) | Glycerophosphoserine + H2O → Glycerol 3-phosphate + H+ + L-serine | cytosol | 3.1.4.46 | Ochrobactrum_A_rhizosphaerae_MAG_03__testmultiplegenomes.RAST.CDS.587 or Ochrobactrum_A_rhizosphaerae_MAG_03__testmultiplegenomes.RAST.CDS.3261 or Ochrobactrum_A_rhizosphaerae_MAG_03__testmultiplegenomes.RAST.CDS.2923 | -
LPLIPAL1A140: Lysophospholipase L1 (2-acylglycerophosphotidate, n-C14:0) | 1-tetradecanoyl-sn-glycerol 3-phosphate + H2O → Glycerol 3-phosphate + H+ + tetradecanoate (n-C14:0) | cytosol | - | Ochrobactrum_A_rhizosphaerae_MAG_03__testmultiplegenomes.RAST.CDS.3168 or Ochrobactrum_A_rhizosphaerae_MAG_03__testmultiplegenomes.RAST.CDS.730 | -
LPLIPAL1A161: Lysophospholipase L1 (2-acylglycerophosphotidate, n-C16:1) | 1-hexadec-9-enoyl-sn-glycerol 3-phosphate + H2O → Glycerol 3-phosphate + H+ + Hexadecenoate (n-C16:1) | cytosol | - | Ochrobactrum_A_rhizosphaerae_MAG_03__testmultiplegenomes.RAST.CDS.3168 or Ochrobactrum_A_rhizosphaerae_MAG_03__testmultiplegenomes.RAST.CDS.730 | -
LPLIPAL1A180: Lysophospholipase L1 (2-acylglycerophosphotidate, n-C18:0) | 1-octadecanoyl-sn-glycerol 3-phosphate + H2O → Glycerol 3-phosphate + H+ + octadecanoate (n-C18:0) | cytosol | - | Ochrobactrum_A_rhizosphaerae_MAG_03__testmultiplegenomes.RAST.CDS.3168 or Ochrobactrum_A_rhizosphaerae_MAG_03__testmultiplegenomes.RAST.CDS.730 | -
LPLIPAL1A181: Lysophospholipase L1 (2-acylglycerophosphotidate, n-C18:1) | 1-octadec-11-enoyl-sn-glycerol 3-phosphate + H2O → Glycerol 3-phosphate + H+ + octadecenoate (n-C18:1) | cytosol | - | Ochrobactrum_A_rhizosphaerae_MAG_03__testmultiplegenomes.RAST.CDS.3168 or Ochrobactrum_A_rhizosphaerae_MAG_03__testmultiplegenomes.RAST.CDS.730 | -
LPLIPAL1E120: Lysophospholipase L1 (2-acylglycerophosphoethanolamine, n-C12:0) | 1-Acyl-sn-glycero-3-phosphoethanolamine (n-C12:0) + H2O → laurate + sn-Glycero-3-phosphoethanolamine + H+ | cytosol | - | Ochrobactrum_A_rhizosphaerae_MAG_03__testmultiplegenomes.RAST.CDS.3168 or Ochrobactrum_A_rhizosphaerae_MAG_03__testmultiplegenomes.RAST.CDS.730 | -
GPDDA2: Glycerophosphodiester phosphodiesterase (Glycerophosphoethanolamine) | sn-Glycero-3-phosphoethanolamine + H2O → Ethanolamine + Glycerol 3-phosphate + H+ | cytosol | 3.1.4.2, 3.1.4.46 | Ochrobactrum_A_rhizosphaerae_MAG_03__testmultiplegenomes.RAST.CDS.3261 or Ochrobactrum_A_rhizosphaerae_MAG_03__testmultiplegenomes.RAST.CDS.2923 or Ochrobactrum_A_rhizosphaerae_MAG_03__testmultiplegenomes.RAST.CDS.587 | -
LPLIPAL1E140: Lysophospholipase L1 (2-acylglycerophosphoethanolamine, n-C14:0) | 1-Acyl-sn-glycero-3-phosphoethanolamine (n-C14:0) + H2O → sn-Glycero-3-phosphoethanolamine + H+ + tetradecanoate (n-C14:0) | cytosol | - | Ochrobactrum_A_rhizosphaerae_MAG_03__testmultiplegenomes.RAST.CDS.3168 or Ochrobactrum_A_rhizosphaerae_MAG_03__testmultiplegenomes.RAST.CDS.730 | -
LPLIPAL1E141: Lysophospholipase L1 (2-acylglycerophosphoethanolamine, n-C14:1) | 1-Acyl-sn-glycero-3-phosphoethanolamine (n-C14:1) + H2O → sn-Glycero-3-phosphoethanolamine + H+ + tetradecenoate (n-C14:1) | cytosol | - | Ochrobactrum_A_rhizosphaerae_MAG_03__testmultiplegenomes.RAST.CDS.3168 or Ochrobactrum_A_rhizosphaerae_MAG_03__testmultiplegenomes.RAST.CDS.730 | -
LPLIPAL1E160: Lysophospholipase L1 (2-acylglycerophosphoethanolamine, n-C16:0) | 1-Acyl-sn-glycero-3-phosphoethanolamine (n-C16:0) + H2O → sn-Glycero-3-phosphoethanolamine + H+ + Hexadecanoate (n-C16:0) | cytosol | - | Ochrobactrum_A_rhizosphaerae_MAG_03__testmultiplegenomes.RAST.CDS.3168 or Ochrobactrum_A_rhizosphaerae_MAG_03__testmultiplegenomes.RAST.CDS.730 | -
LPLIPAL1E161: Lysophospholipase L1 (2-acylglycerophosphoethanolamine, n-C16:1) | 1-Acyl-sn-glycero-3-phosphoethanolamine (n-C16:1) + H2O → sn-Glycero-3-phosphoethanolamine + H+ + Hexadecenoate (n-C16:1) | cytosol | - | Ochrobactrum_A_rhizosphaerae_MAG_03__testmultiplegenomes.RAST.CDS.3168 or Ochrobactrum_A_rhizosphaerae_MAG_03__testmultiplegenomes.RAST.CDS.730 | -
LPLIPAL1G120: Lysophospholipase L1 (2-acylglycerophosphoglycerol, n-C12:0) | 1-Acyl-sn-glycero-3-phosphoglycerol (n-C12:0) + H2O → laurate + Glycerophosphoglycerol + H+ | cytosol | - | Ochrobactrum_A_rhizosphaerae_MAG_03__testmultiplegenomes.RAST.CDS.3168 or Ochrobactrum_A_rhizosphaerae_MAG_03__testmultiplegenomes.RAST.CDS.730 | -
GPDDA4: Glycerophosphodiester phosphodiesterase (Glycerophosphoglycerol) | Glycerophosphoglycerol + H2O → Glycerol 3-phosphate + Glycerol + H+ | cytosol | 3.1.4.46 | Ochrobactrum_A_rhizosphaerae_MAG_03__testmultiplegenomes.RAST.CDS.3261 or Ochrobactrum_A_rhizosphaerae_MAG_03__testmultiplegenomes.RAST.CDS.2923 or Ochrobactrum_A_rhizosphaerae_MAG_03__testmultiplegenomes.RAST.CDS.587 | -
LPLIPAL1G140: Lysophospholipase L1 (2-acylglycerophosphoglycerol, n-C14:0) | 1-Acyl-sn-glycero-3-phosphoglycerol (n-C14:0) + H2O → Glycerophosphoglycerol + H+ + tetradecanoate (n-C14:0) | cytosol | - | Ochrobactrum_A_rhizosphaerae_MAG_03__testmultiplegenomes.RAST.CDS.3168 or Ochrobactrum_A_rhizosphaerae_MAG_03__testmultiplegenomes.RAST.CDS.730 | -
LPLIPAL1G141: Lysophospholipase L1 (2-acylglycerophosphoglycerol, n-C14:1) | 1-Acyl-sn-glycero-3-phosphoglycerol (n-C14:1) + H2O → Glycerophosphoglycerol + H+ + tetradecenoate (n-C14:1) | cytosol | - | Ochrobactrum_A_rhizosphaerae_MAG_03__testmultiplegenomes.RAST.CDS.3168 or Ochrobactrum_A_rhizosphaerae_MAG_03__testmultiplegenomes.RAST.CDS.730 | -
LPLIPAL1G160: Lysophospholipase L1 (2-acylglycerophosphoglycerol, n-C16:0) | 1-Acyl-sn-glycero-3-phosphoglycerol (n-C16:0) + H2O → Glycerophosphoglycerol + H+ + Hexadecanoate (n-C16:0) | cytosol | - | Ochrobactrum_A_rhizosphaerae_MAG_03__testmultiplegenomes.RAST.CDS.3168 or Ochrobactrum_A_rhizosphaerae_MAG_03__testmultiplegenomes.RAST.CDS.730 | -
LPLIPAL1G161: Lysophospholipase L1 (2-acylglycerophosphoglycerol, n-C16:1) | 1-Acyl-sn-glycero-3-phosphoglycerol (n-C16:1) + H2O → Glycerophosphoglycerol + H+ + Hexadecenoate (n-C16:1) | cytosol | - | Ochrobactrum_A_rhizosphaerae_MAG_03__testmultiplegenomes.RAST.CDS.3168 or Ochrobactrum_A_rhizosphaerae_MAG_03__testmultiplegenomes.RAST.CDS.730 | -
LPLIPAL1G180: Lysophospholipase L1 (2-acylglycerophosphoglycerol, n-C18:0) | 1-Acyl-sn-glycero-3-phosphoglycerol (n-C18:0) + H2O → Glycerophosphoglycerol + H+ + octadecanoate (n-C18:0) | cytosol | - | Ochrobactrum_A_rhizosphaerae_MAG_03__testmultiplegenomes.RAST.CDS.3168 or Ochrobactrum_A_rhizosphaerae_MAG_03__testmultiplegenomes.RAST.CDS.730 | -
LPLIPAL1G181: Lysophospholipase L1 (2-acylglycerophosphoglycerol, n-C18:1) | 1-Acyl-sn-glycero-3-phosphoglycerol (n-C18:1) + H2O → Glycerophosphoglycerol + H+ + octadecenoate (n-C18:1) | cytosol | - | Ochrobactrum_A_rhizosphaerae_MAG_03__testmultiplegenomes.RAST.CDS.3168 or Ochrobactrum_A_rhizosphaerae_MAG_03__testmultiplegenomes.RAST.CDS.730 | -
LPLIPAL2A120: Lysophospholipase L2 (2-acylglycerophosphotidate, n-C12:0) | 2-dodecanoyl-sn-glycerol 3-phosphate + H2O → laurate + Glycerol 3-phosphate + 2 H+ | cytosol | 3.1.1.5 | Ochrobactrum_A_rhizosphaerae_MAG_03__testmultiplegenomes.RAST.CDS.3168 or Ochrobactrum_A_rhizosphaerae_MAG_03__testmultiplegenomes.RAST.CDS.730 | -
LPLIPAL2A140: Lysophospholipase L2 (2-acylglycerophosphotidate, n-C14:0) | 2-tetradecanoyl-sn-glycerol 3-phosphate + H2O → Glycerol 3-phosphate + 2 H+ + tetradecanoate (n-C14:0) | cytosol | 3.1.1.5 | Ochrobactrum_A_rhizosphaerae_MAG_03__testmultiplegenomes.RAST.CDS.3168 or Ochrobactrum_A_rhizosphaerae_MAG_03__testmultiplegenomes.RAST.CDS.730 | -
LPLIPAL2A141: Lysophospholipase L2 (2-acylglycerophosphotidate, n-C14:1) | 2-tetradec-7-enoyl-sn-glycerol 3-phosphate + H2O → Glycerol 3-phosphate + 2 H+ + tetradecenoate (n-C14:1) | cytosol | 3.1.1.5 | Ochrobactrum_A_rhizosphaerae_MAG_03__testmultiplegenomes.RAST.CDS.3168 or Ochrobactrum_A_rhizosphaerae_MAG_03__testmultiplegenomes.RAST.CDS.730 | -
LPLIPAL2A160: Lysophospholipase L2 (2-acylglycerophosphotidate, n-C16:0) | 2-hexadecanoyl-sn-glycerol 3-phosphate + H2O → Glycerol 3-phosphate + 2 H+ + Hexadecanoate (n-C16:0) | cytosol | 3.1.1.5 | Ochrobactrum_A_rhizosphaerae_MAG_03__testmultiplegenomes.RAST.CDS.3168 or Ochrobactrum_A_rhizosphaerae_MAG_03__testmultiplegenomes.RAST.CDS.730 | -
LPLIPAL2A161: Lysophospholipase L2 (2-acylglycerophosphotidate, n-C16:1) | 2-hexadec-9-enoyl-sn-glycerol 3-phosphate + H2O → Glycerol 3-phosphate + 2 H+ + Hexadecenoate (n-C16:1) | cytosol | - | Ochrobactrum_A_rhizosphaerae_MAG_03__testmultiplegenomes.RAST.CDS.3168 or Ochrobactrum_A_rhizosphaerae_MAG_03__testmultiplegenomes.RAST.CDS.730 | -
LPLIPAL2A180: Lysophospholipase L2 (2-acylglycerophosphotidate, n-C18:0) | 2-octadecanoyl-sn-glycerol 3-phosphate + H2O → Glycerol 3-phosphate + 2 H+ + octadecanoate (n-C18:0) | cytosol | 3.1.1.5 | Ochrobactrum_A_rhizosphaerae_MAG_03__testmultiplegenomes.RAST.CDS.3168 or Ochrobactrum_A_rhizosphaerae_MAG_03__testmultiplegenomes.RAST.CDS.730 | -
LPLIPAL2A181: Lysophospholipase L2 (2-acylglycerophosphotidate, n-C18:1) | 2-octadec-11-enoyl-sn-glycerol 3-phosphate + H2O → Glycerol 3-phosphate + 2 H+ + octadecenoate (n-C18:1) | cytosol | - | Ochrobactrum_A_rhizosphaerae_MAG_03__testmultiplegenomes.RAST.CDS.3168 or Ochrobactrum_A_rhizosphaerae_MAG_03__testmultiplegenomes.RAST.CDS.730 | -
LPLIPAL2E120: Lysophospholipase L2 (2-acylglycerophosphoethanolamine, n-C12:0) | 2-Acyl-sn-glycero-3-phosphoethanolamine (n-C12:0) + H2O → laurate + sn-Glycero-3-phosphoethanolamine + H+ | cytosol | - | Ochrobactrum_A_rhizosphaerae_MAG_03__testmultiplegenomes.RAST.CDS.3168 or Ochrobactrum_A_rhizosphaerae_MAG_03__testmultiplegenomes.RAST.CDS.730 | -
LPLIPAL2E140: Lysophospholipase L2 (2-acylglycerophosphoethanolamine, n-C14:0) | 2-Acyl-sn-glycero-3-phosphoethanolamine (n-C14:0) + H2O → sn-Glycero-3-phosphoethanolamine + H+ + tetradecanoate (n-C14:0) | cytosol | - | Ochrobactrum_A_rhizosphaerae_MAG_03__testmultiplegenomes.RAST.CDS.3168 or Ochrobactrum_A_rhizosphaerae_MAG_03__testmultiplegenomes.RAST.CDS.730 | -
LPLIPAL2E141: Lysophospholipase L2 (2-acylglycerophosphoethanolamine, n-C14:1) | 2-Acyl-sn-glycero-3-phosphoethanolamine (n-C14:1) + H2O → sn-Glycero-3-phosphoethanolamine + H+ + tetradecenoate (n-C14:1) | cytosol | - | Ochrobactrum_A_rhizosphaerae_MAG_03__testmultiplegenomes.RAST.CDS.3168 or Ochrobactrum_A_rhizosphaerae_MAG_03__testmultiplegenomes.RAST.CDS.730 | -
LPLIPAL2E160: Lysophospholipase L2 (2-acylglycerophosphoethanolamine, n-C16:0) | 2-Acyl-sn-glycero-3-phosphoethanolamine (n-C16:0) + H2O → sn-Glycero-3-phosphoethanolamine + H+ + Hexadecanoate (n-C16:0) | cytosol | 3.1.1.5 | Ochrobactrum_A_rhizosphaerae_MAG_03__testmultiplegenomes.RAST.CDS.3168 or Ochrobactrum_A_rhizosphaerae_MAG_03__testmultiplegenomes.RAST.CDS.730 | -
LPLIPAL2E161: Lysophospholipase L2 (2-acylglycerophosphoethanolamine, n-C16:1) | 2-Acyl-sn-glycero-3-phosphoethanolamine (n-C16:1) + H2O → sn-Glycero-3-phosphoethanolamine + H+ + Hexadecenoate (n-C16:1) | cytosol | - | Ochrobactrum_A_rhizosphaerae_MAG_03__testmultiplegenomes.RAST.CDS.3168 or Ochrobactrum_A_rhizosphaerae_MAG_03__testmultiplegenomes.RAST.CDS.730 | -
LPLIPAL2E180: Lysophospholipase L2 (2-acylglycerophosphoethanolamine, n-C18:0) | 2-Acyl-sn-glycero-3-phosphoethanolamine (n-C18:0) + H2O → sn-Glycero-3-phosphoethanolamine + H+ + octadecanoate (n-C18:0) | cytosol | 3.1.1.5 | Ochrobactrum_A_rhizosphaerae_MAG_03__testmultiplegenomes.RAST.CDS.3168 or Ochrobactrum_A_rhizosphaerae_MAG_03__testmultiplegenomes.RAST.CDS.730 | -
LPLIPAL2E181: Lysophospholipase L2 (2-acylglycerophosphoethanolamine, n-C18:1) | 2-Acyl-sn-glycero-3-phosphoethanolamine (n-C18:1) + H2O → sn-Glycero-3-phosphoethanolamine + H+ + octadecenoate (n-C18:1) | cytosol | - | Ochrobactrum_A_rhizosphaerae_MAG_03__testmultiplegenomes.RAST.CDS.3168 or Ochrobactrum_A_rhizosphaerae_MAG_03__testmultiplegenomes.RAST.CDS.730 | -
LPLIPAL2G120: Lysophospholipase L2 (2-acylglycerophosphoglycerol, n-C12:0) | 2-Acyl-sn-glycero-3-phosphoglycerol (n-C12:0) + H2O → laurate + Glycerophosphoglycerol + H+ | cytosol | - | Ochrobactrum_A_rhizosphaerae_MAG_03__testmultiplegenomes.RAST.CDS.3168 or Ochrobactrum_A_rhizosphaerae_MAG_03__testmultiplegenomes.RAST.CDS.730 | -
LPLIPAL2G140: Lysophospholipase L2 (2-acylglycerophosphoglycerol, n-C14:0) | 2-Acyl-sn-glycero-3-phosphoglycerol (n-C14:0) + H2O → Glycerophosphoglycerol + H+ + tetradecanoate (n-C14:0) | cytosol | - | Ochrobactrum_A_rhizosphaerae_MAG_03__testmultiplegenomes.RAST.CDS.3168 or Ochrobactrum_A_rhizosphaerae_MAG_03__testmultiplegenomes.RAST.CDS.730 | -
LPLIPAL2G141: Lysophospholipase L2 (2-acylglycerophosphoglycerol, n-C14:1) | 2-Acyl-sn-glycero-3-phosphoglycerol (n-C14:1) + H2O → Glycerophosphoglycerol + H+ + tetradecenoate (n-C14:1) | cytosol | - | Ochrobactrum_A_rhizosphaerae_MAG_03__testmultiplegenomes.RAST.CDS.3168 or Ochrobactrum_A_rhizosphaerae_MAG_03__testmultiplegenomes.RAST.CDS.730 | -
LPLIPAL2G160: Lysophospholipase L2 (2-acylglycerophosphoglycerol, n-C16:0) | 2-Acyl-sn-glycero-3-phosphoglycerol (n-C16:0) + H2O → Glycerophosphoglycerol + H+ + Hexadecanoate (n-C16:0) | cytosol | - | Ochrobactrum_A_rhizosphaerae_MAG_03__testmultiplegenomes.RAST.CDS.3168 or Ochrobactrum_A_rhizosphaerae_MAG_03__testmultiplegenomes.RAST.CDS.730 | -
LPLIPAL2G161: Lysophospholipase L2 (2-acylglycerophosphoglycerol, n-C16:1) | 2-Acyl-sn-glycero-3-phosphoglycerol (n-C16:1) + H2O → Glycerophosphoglycerol + H+ + Hexadecenoate (n-C16:1) | cytosol | - | Ochrobactrum_A_rhizosphaerae_MAG_03__testmultiplegenomes.RAST.CDS.3168 or Ochrobactrum_A_rhizosphaerae_MAG_03__testmultiplegenomes.RAST.CDS.730 | -
LPLIPAL2G180: Lysophospholipase L2 (2-acylglycerophosphoglycerol, n-C18:0) | 2-Acyl-sn-glycero-3-phosphoglycerol (n-C18:0) + H2O → Glycerophosphoglycerol + H+ + octadecanoate (n-C18:0) | cytosol | - | Ochrobactrum_A_rhizosphaerae_MAG_03__testmultiplegenomes.RAST.CDS.3168 or Ochrobactrum_A_rhizosphaerae_MAG_03__testmultiplegenomes.RAST.CDS.730 | -
LPLIPAL2G181: Lysophospholipase L2 (2-acylglycerophosphoglycerol, n-C18:1) | 2-Acyl-sn-glycero-3-phosphoglycerol (n-C18:1) + H2O → Glycerophosphoglycerol + H+ + octadecenoate (n-C18:1) | cytosol | - | Ochrobactrum_A_rhizosphaerae_MAG_03__testmultiplegenomes.RAST.CDS.3168 or Ochrobactrum_A_rhizosphaerae_MAG_03__testmultiplegenomes.RAST.CDS.730 | -
MALACPS: Malonyl-ACP synthase | Acetoacetyl-ACP + CO2 + CoA → Acetyl-CoA + H+ + Malonyl-[acyl-carrier protein] | cytosol | - | Ochrobactrum_A_rhizosphaerae_MAG_03__testmultiplegenomes.RAST.CDS.3298 | -